iCEL1314 (Mouse-GEM): One carbon pool by folate
Organism: an organism that the file does not name
17 reactions and 8 genes.

- NADH + Folate <=> NAD+ + 7,8-Dihydrofolate in the cytosol. RC02235 (EC 1.5.1.3), encoded by dhfr-1.
- H+ + NADH + 7,8-Dihydrofolate <=> NAD+ + 5,6,7,8-Tetrahydrofolate in the cytosol. RC00936 (EC 1.5.1.3), encoded by dhfr-1.
- H+ + NADPH + 7,8-Dihydrofolate <=> NADP+ + 5,6,7,8-Tetrahydrofolate in the cytosol. RC00939 (EC 1.5.1.3), encoded by dhfr-1.
- ATP + Formate + 5,6,7,8-Tetrahydrofolate <=> ADP + Phosphate + 10-Formyltetrahydrofolate in the cytosol. RC00943 (EC 6.3.4.3), encoded by K07E3.4.
- H2O + 5,10-Methenyltetrahydrofolate <=> H+ + 10-Formyltetrahydrofolate in the cytosol. RC01655 (EC 3.5.4.9), encoded by K07E3.4 or dao-3.
- H2O + NADP+ + 10-Formyltetrahydrofolate => H+ + CO2 + NADPH + 5,6,7,8-Tetrahydrofolate in the cytosol. RC00941 (EC 1.5.1.6), encoded by alh-3.
- H2O + 5,10-Methenyltetrahydrofolate + N1-(5-Phospho-D-ribosyl)glycinamide <=> 2 H+ + 5,6,7,8-Tetrahydrofolate + N2-Formyl-N1-(5-phospho-D-ribosyl)glycinamide in the cytosol. RC04326 (EC 2.1.2.2), encoded by F38B6.4.
- NADPH + Folate <=> NADP+ + 7,8-Dihydrofolate in the cytosol. RC02236 (EC 1.5.1.3), encoded by dhfr-1.
- NADP+ + 5,10-Methylenetetrahydrofolate <=> NADPH + 5,10-Methenyltetrahydrofolate in the mitochondrion. RM01220 (EC 1.5.1.5), encoded by K07E3.4.
- H2O + 5,10-Methenyltetrahydrofolate <=> H+ + 10-Formyltetrahydrofolate in the mitochondrion. RM01655 (EC 3.5.4.9), encoded by K07E3.4 or dao-3.
- ATP + 5,6,7,8-Tetrahydrofolate + Formate <=> ADP + Phosphate + 10-Formyltetrahydrofolate in the mitochondrion. RM00943 (EC 6.3.4.3), encoded by K07E3.4.
- H2O + 5,10-Methenyltetrahydrofolate => H+ + 5-Formyltetrahydrofolate in the mitochondrion. RM02300 (EC 2.1.2.10), encoded by gcst-1.
- ATP + 5-Formyltetrahydrofolate => ADP + Phosphate + 5,10-Methenyltetrahydrofolate in the mitochondrion. RM02301 (EC 6.3.3.2), encoded by Y106G6E.4.
- NADP+ + 5,10-Methylenetetrahydrofolate <=> NADPH + 5,10-Methenyltetrahydrofolate in the cytosol. RC01220 (EC 1.5.1.5), encoded by K07E3.4.
- NAD+ + 5,10-Methylenetetrahydrofolate <=> NADH + 5,10-Methenyltetrahydrofolate in the cytosol. RC01218 (EC 1.5.1.15), encoded by dao-3.
- 2 H+ + NADPH + 5,10-Methylenetetrahydrofolate <=> NADP+ + 5-Methyltetrahydrofolate in the cytosol. RC01224 (EC 1.5.1.20), encoded by mthf-1.
- 2 H+ + NADH + 5,10-Methylenetetrahydrofolate <=> NAD+ + 5-Methyltetrahydrofolate in the cytosol. RC07168 (EC 1.5.1.20), encoded by mthf-1.

Genes: dhfr-1, K07E3.4, dao-3, gcst-1, Y106G6E.4, mthf-1, alh-3, F38B6.4